One subsystem of SRR9220469.asm1 (Gibbons-Lab/2021_microbiome_course_data), a genome-scale metabolic model of an organism or community that the file does not name: 4 reactions and 1 gene.
The model file names no subsystems; reactions are grouped by the subsystem or pathway that their identifiers have in BiGG, VMH, KEGG or MetaCyc, so a group may be only a fragment of its pathway.

1. 3-oxoadipate enol-lactone hydrolase, EC 3.1.1.24
   5-Oxo-4,5-dihydrofuran-2-acetate + H2O -> 3-Oxoadipate + H+  (cytosol)

2. 3-oxoadipate CoA-transferase, EC 2.8.3.6
   3-Oxoadipate + Succinyl-CoA -> 3-Oxoadipyl-CoA + Succinate  (cytosol)

3. Protocatechuate 3 4 dioxygenase, EC 1.13.11.3
   3,4-Dihydroxybenzoate + O2 -> Cis,cis-Butadiene-1,2,4-tricarboxylate + 2 H+  (cytosol)

4. 3 carboxy cis cis muconate cycloisomerase, EC 5.5.1.2
   Cis,cis-Butadiene-1,2,4-tricarboxylate + H+ -> 4-Carboxymuconolactone  (cytosol)
   Genes: k141_1_100

Subsystem: Aromatic Compounds Degradation, B Ketoadipate pathway